Glycerophospholipid metabolism in Salmonella enterica subsp enterica serovar Enteritidis str 596866 70 (part 2 of 2)
Subsystem of AGORA2 Salmonella enterica subsp enterica serovar Enteritidis str 596866 70, a genome-scale metabolic model of Salmonella enterica subsp enterica serovar Enteritidis str 596866 70, version 2.01. It holds 189 reactions and 26 genes.

98. anteisoheptadecanoyl-CDPdiacylglycerolsn-glycerol-3-phosphate 3-phosphatidyltransferase (PGSAAI17), EC 2.7.8.5
   CDP-1,2-dianteisoheptadecanoylglycerol (14-methyl-hexadecanoyl, anteiso-C17) + Glycerol 3-phosphate => CMP + H+ + Phosphatidylglycerophosphate (14-methyl-hexadecanoyl, anteiso-C17)  (cytosol)
   Genes: SEEE6670_RS41350

99. anteisoheptadecanoyl-Phosphatidylglycerophosphate phosphohydrolase (PGPPAI17), EC 3.1.3.27
   H2O + Phosphatidylglycerophosphate (14-methyl-hexadecanoyl, anteiso-C17) => Phosphatidylglycerol (14-methyl-hexadecanoyl, anteiso-C17) + phosphate  (cytosol)
   Genes: SEEE6670_RS45245 or SEEE6670_RS37035

100. anteisoheptadecanoyl-CDPdiacylglycerol-serine O-phosphatidyltransferase (PSSAAI17), EC 2.7.8.8
   CDP-1,2-dianteisoheptadecanoylglycerol (14-methyl-hexadecanoyl, anteiso-C17) + L-serine => CMP + H+ + Phosphatidylserine (14-methyl-hexadecanoyl, anteiso-C17)  (cytosol)
   Genes: SEEE6670_RS26065

101. anteisoheptadecanoyl-phosphatidylserine decarboxylase (PSDAI17), EC 4.1.1.65
   H+ + Phosphatidylserine (14-methyl-hexadecanoyl, anteiso-C17) => CO2 + Phosphatidylethanolamine (14-methyl-hexadecanoyl, anteiso-C17)  (cytosol)
   Genes: SEEE6670_RS29095

102. isotetradecanoyl-glycerol-3-phosphate O-acyltransferase (G3PATI14), EC 2.3.1.15
   Glycerol 3-phosphate + H+ + fa1coa,Iso-C14:0 CoA Isotetradecanoyl-CoA => 1-isotetradecanoyl-sn-glycerol 3-phosphate (12-methyl-tridecanoyl, iso-C14) + CoA  (cytosol)
   Genes: SEEE6670_RS29630 or (SEEE6670_RS34370 and SEEE6670_RS31120)

103. isotetradecanoyl-1-acylglycerol-3-phosphate O-acyltransferase (ACOAAGPATI14), EC 2.3.1.51
   1-isotetradecanoyl-sn-glycerol 3-phosphate (12-methyl-tridecanoyl, iso-C14) + fa1coa,Iso-C14:0 CoA Isotetradecanoyl-CoA => CoA + H+ + 1,2-diisotetradecanoyl-sn-glycerol 3-phosphate (12-methyl-tridecanoyl, iso-C14)  (cytosol)
   Genes: SEEE6670_RS30955

104. isotetradecanoyl-phosphatidate cytidylyltransferase (DASYNI14), EC 2.7.7.41
   CTP + H+ + 1,2-diisotetradecanoyl-sn-glycerol 3-phosphate (12-methyl-tridecanoyl, iso-C14) => CDP-1,2-diisotetradecanoylglycerol (12-methyl-tridecanoyl, iso-C14) + Diphosphate  (cytosol)
   Genes: SEEE6670_RS37735

105. isotetradecanoyl-CDPdiacylglycerolsn-glycerol-3-phosphate 3-phosphatidyltransferase (PGSAI14), EC 2.7.8.5
   CDP-1,2-diisotetradecanoylglycerol (12-methyl-tridecanoyl, iso-C14) + Glycerol 3-phosphate => CMP + H+ + Phosphatidylglycerophosphate (12-methyltridecanoyl, iso-C14)  (cytosol)
   Genes: SEEE6670_RS41350

106. isotetradecanoyl-Phosphatidylglycerophosphate phosphohydrolase (PGPPI14), EC 3.1.3.27
   H2O + Phosphatidylglycerophosphate (12-methyltridecanoyl, iso-C14) => Phosphatidylglycerol (12-methyltridecanoyl, iso-C14) + phosphate  (cytosol)
   Genes: SEEE6670_RS45245 or SEEE6670_RS37035

107. isotetradecanoyl-CDPdiacylglycerol-serine O-phosphatidyltransferase (PSSAI14), EC 2.7.8.8
   CDP-1,2-diisotetradecanoylglycerol (12-methyl-tridecanoyl, iso-C14) + L-serine => CMP + H+ + Phosphatidylserine (12-methyl-tridecanoyl, iso-C14)  (cytosol)
   Genes: SEEE6670_RS26065

108. isotetradecanoyl-phosphatidylserine decarboxylase (PSDI14), EC 4.1.1.65
   H+ + Phosphatidylserine (12-methyl-tridecanoyl, iso-C14) => CO2 + Phosphatidylethanolamine (12-methyl-tridecanoyl, iso-C14)  (cytosol)
   Genes: SEEE6670_RS29095

109. isopentadecanoyl-glycerol-3-phosphate O-acyltransferase (G3PATI15), EC 2.3.1.15
   Glycerol 3-phosphate + H+ + fa3coa,Iso-C15:0 CoA Isopentadecanoyl-CoA => 1-isopentadecanoyl-sn-glycerol 3-phosphate (13-methyl-tetradecanoyl, iso-C15) + CoA  (cytosol)
   Genes: SEEE6670_RS29630 or (SEEE6670_RS31120 and SEEE6670_RS34370)

110. isopentadecanoyl-1-acylglycerol-3-phosphate O-acyltransferase (ACOAAGPATI15), EC 2.3.1.51
   1-isopentadecanoyl-sn-glycerol 3-phosphate (13-methyl-tetradecanoyl, iso-C15) + fa3coa,Iso-C15:0 CoA Isopentadecanoyl-CoA => CoA + H+ + 1,2-diisopentadecanoyl-sn-glycerol 3-phosphate (13-methyl-tetradecanoyl, iso-C15)  (cytosol)
   Genes: SEEE6670_RS30955

111. isopentadecanoyl-phosphatidate cytidylyltransferase (DASYNI15), EC 2.7.7.41
   CTP + H+ + 1,2-diisopentadecanoyl-sn-glycerol 3-phosphate (13-methyl-tetradecanoyl, iso-C15) => CDP-1,2-diisopentadecanoylglycerol (13-methyl-tetradecanoyl, iso-C15) + Diphosphate  (cytosol)
   Genes: SEEE6670_RS37735

112. isopentadecanoyl-CDPdiacylglycerolsn-glycerol-3-phosphate 3-phosphatidyltransferase (PGSAI15), EC 2.7.8.5
   CDP-1,2-diisopentadecanoylglycerol (13-methyl-tetradecanoyl, iso-C15) + Glycerol 3-phosphate => CMP + H+ + Phosphatidylglycerophosphate (13-methyltetradecanoyl, iso-C15)  (cytosol)
   Genes: SEEE6670_RS41350

113. isopentadecanoyl-Phosphatidylglycerophosphate phosphohydrolase (PGPPI15), EC 3.1.3.27
   H2O + Phosphatidylglycerophosphate (13-methyltetradecanoyl, iso-C15) => Phosphatidylglycerol (13-methyltetradecanoyl, iso-C15) + phosphate  (cytosol)
   Genes: SEEE6670_RS45245 or SEEE6670_RS37035

114. isopentadecanoyl-CDPdiacylglycerol-serine O-phosphatidyltransferase (PSSAI15), EC 2.7.8.8
   CDP-1,2-diisopentadecanoylglycerol (13-methyl-tetradecanoyl, iso-C15) + L-serine => CMP + H+ + Phosphatidylserine (13-methyl-tetradecanoyl, iso-C15)  (cytosol)
   Genes: SEEE6670_RS26065

115. isopentadecanoyl-phosphatidylserine decarboxylase (PSDI15), EC 4.1.1.65
   H+ + Phosphatidylserine (13-methyl-tetradecanoyl, iso-C15) => CO2 + Phosphatidylethanolamine (13-methyl-tetradecanoyl, iso-C15)  (cytosol)
   Genes: SEEE6670_RS29095

116. isohexadecanoyl-glycerol-3-phosphate O-acyltransferase (G3PATI16), EC 2.3.1.15
   Glycerol 3-phosphate + H+ + fa6coa,Iso-C16:0 CoA Isohexadecanoyl-CoA => 1-isohexadecanoyl-sn-glycerol 3-phosphate (14-methyl-pentadecanoyl, iso-C16) + CoA  (cytosol)
   Genes: SEEE6670_RS29630 or (SEEE6670_RS34370 and SEEE6670_RS31120)

117. isohexadecanoyl-1-acylglycerol-3-phosphate O-acyltransferase (ACOAAGPATI16), EC 2.3.1.51
   1-isohexadecanoyl-sn-glycerol 3-phosphate (14-methyl-pentadecanoyl, iso-C16) + fa6coa,Iso-C16:0 CoA Isohexadecanoyl-CoA => CoA + H+ + 1,2-diisohexadecanoyl-sn-glycerol 3-phosphate (14-methyl-pentadecanoyl, iso-C16)  (cytosol)
   Genes: SEEE6670_RS30955

118. isohexadecanoyl-phosphatidate cytidylyltransferase (DASYNI16), EC 2.7.7.41
   CTP + H+ + 1,2-diisohexadecanoyl-sn-glycerol 3-phosphate (14-methyl-pentadecanoyl, iso-C16) => CDP-1,2-diisohexadecanoylglycerol (14-methyl-pentadecanoyl, iso-C16) + Diphosphate  (cytosol)
   Genes: SEEE6670_RS37735

119. isohexadecanoyl-CDPdiacylglycerolsn-glycerol-3-phosphate 3-phosphatidyltransferase (PGSAI16), EC 2.7.8.5
   CDP-1,2-diisohexadecanoylglycerol (14-methyl-pentadecanoyl, iso-C16) + Glycerol 3-phosphate => CMP + H+ + Phosphatidylglycerophosphate (14-methylpentadecanoyl, iso-C16)  (cytosol)
   Genes: SEEE6670_RS41350

120. isohexadecanoyl-Phosphatidylglycerophosphate phosphohydrolase (PGPPI16), EC 3.1.3.27
   H2O + Phosphatidylglycerophosphate (14-methylpentadecanoyl, iso-C16) => Phosphatidylglycerol (14-methylpentadecanoyl, iso-C16) + phosphate  (cytosol)
   Genes: SEEE6670_RS45245 or SEEE6670_RS37035

121. isohexadecanoyl-CDPdiacylglycerol-serine O-phosphatidyltransferase (PSSAI16), EC 2.7.8.8
   CDP-1,2-diisohexadecanoylglycerol (14-methyl-pentadecanoyl, iso-C16) + L-serine => CMP + H+ + Phosphatidylserine (14-methyl-pentadecanoyl, iso-C16)  (cytosol)
   Genes: SEEE6670_RS26065

122. isohexadecanoyl-phosphatidylserine decarboxylase (PSDI16), EC 4.1.1.65
   H+ + Phosphatidylserine (14-methyl-pentadecanoyl, iso-C16) => CO2 + Phosphatidylethanolamine (14-methyl-pentadecanoyl, iso-C16)  (cytosol)
   Genes: SEEE6670_RS29095

123. isoheptadecanoyl-glycerol-3-phosphate O-acyltransferase (G3PATI17), EC 2.3.1.15
   Glycerol 3-phosphate + fa11coa, Iso-C17:0 CoA Isoheptadecanoyl-CoA => 1-isoheptadecanoyl-sn-glycerol 3-phosphate (15-methyl-hexadecanoyl, iso-C17) + CoA  (cytosol)
   Genes: SEEE6670_RS29630 or (SEEE6670_RS31120 and SEEE6670_RS34370)

124. isoheptadecanoyl-1-acylglycerol-3-phosphate O-acyltransferase (ACOAAGPATI17), EC 2.3.1.51
   1-isoheptadecanoyl-sn-glycerol 3-phosphate (15-methyl-hexadecanoyl, iso-C17) + fa11coa, Iso-C17:0 CoA Isoheptadecanoyl-CoA => CoA + 1,2-diisoheptadecanoyl-sn-glycerol 3-phosphate (15-methyl-hexadecanoyl, iso-C17)  (cytosol)
   Genes: SEEE6670_RS30955

125. isoheptadecanoyl-phosphatidate cytidylyltransferase (DASYNI17), EC 2.7.7.41
   CTP + H+ + 1,2-diisoheptadecanoyl-sn-glycerol 3-phosphate (15-methyl-hexadecanoyl, iso-C17) => CDP-1,2-diisoheptadecanoylglycerol (15-methyl-hexadecanoyl, iso-C17) + Diphosphate  (cytosol)
   Genes: SEEE6670_RS37735

126. isoheptadecanoyl-CDPdiacylglycerolsn-glycerol-3-phosphate 3-phosphatidyltransferase (PGSAI17), EC 2.7.8.5
   CDP-1,2-diisoheptadecanoylglycerol (15-methyl-hexadecanoyl, iso-C17) + Glycerol 3-phosphate => CMP + H+ + Phosphatidylglycerophosphate (15-methyl-hexadecanoyl, iso-C17)  (cytosol)
   Genes: SEEE6670_RS41350

127. isoheptadecanoyl-Phosphatidylglycerophosphate phosphohydrolase (PGPPI17), EC 3.1.3.27
   H2O + Phosphatidylglycerophosphate (15-methyl-hexadecanoyl, iso-C17) => Phosphatidylglycerol (15-methyl-hexadecanoyl, iso-C17) + phosphate  (cytosol)
   Genes: SEEE6670_RS45245 or SEEE6670_RS37035

128. isoheptadecanoyl-CDPdiacylglycerol-serine O-phosphatidyltransferase (PSSAI17), EC 2.7.8.8
   CDP-1,2-diisoheptadecanoylglycerol (15-methyl-hexadecanoyl, iso-C17) + L-serine => CMP + H+ + Phosphatidylserine (15-methyl-hexadecanoyl, iso-C17)  (cytosol)
   Genes: SEEE6670_RS26065

129. isoheptadecanoyl-phosphatidylserine decarboxylase (PSDI17), EC 4.1.1.65
   H+ + Phosphatidylserine (15-methyl-hexadecanoyl, iso-C17) => CO2 + Phosphatidylethanolamine (15-methyl-hexadecanoyl, iso-C17)  (cytosol)
   Genes: SEEE6670_RS29095

130. Glycerol-3-Phosphate Dehydrogenase (NAD) (G3PD1), EC 1.1.1.94
   Glycerol 3-phosphate + NAD+ <=> Dihydroxyacetone phosphate + H+ + NADH  (cytosol)
   Genes: SEEE6670_RS42415

131. glycerol-3-phosphate dehydrogenase (NADP) (G3PD2), EC 1.1.1.94
   Glycerol 3-phosphate + NADP+ => Dihydroxyacetone phosphate + H+ + NADPH  (cytosol)
   Genes: SEEE6670_RS42415

132. glycerol-3-phosphate dehydrogenase (ubiquinone-8) (G3PD5), EC 1.1.99.5
   Glycerol 3-phosphate + Ubiquinone-8 => Dihydroxyacetone phosphate + Ubiquinol-8  (cytosol)
   Genes: SEEE6670_RS28070 or (SEEE6670_RS25665 and SEEE6670_RS25670)

133. glycerol-3-phosphate dehydrogenase (menaquinone-8) (G3PD6), EC 1.1.99.5
   Glycerol 3-phosphate + Menaquinone 8 => Dihydroxyacetone phosphate + Menaquinol 8  (cytosol)
   Genes: SEEE6670_RS28070 or (SEEE6670_RS25670 and SEEE6670_RS25665)

134. glycerol-3-phosphate dehydrogenase (demethylmenaquinone-8) (G3PD7), EC 1.1.99.5
   2-Demethylmenaquinone 8 + Glycerol 3-phosphate => 2-Demethylmenaquinol 8 + Dihydroxyacetone phosphate  (cytosol)
   Genes: SEEE6670_RS28070 or (SEEE6670_RS25665 and SEEE6670_RS25670)

135. glycerol 3 phosphate dehydrogenase FAD irreversible (G3PD8i)
   FAD + Glycerol 3-phosphate => Dihydroxyacetone phosphate + FADH2  (cytosol)
   Genes: SEEE6670_RS25665 or SEEE6670_RS28070 or SEEE6670_RS25670

136. Phosphatidylserine syntase (n-C14:0) (PSSA140), EC 2.7.8.8
   CDP-1,2-ditetradecanoylglycerol + L-serine => CMP + H+ + phosphatidylserine (ditetradecanoyl, n-C14:0)  (cytosol)
   Genes: SEEE6670_RS26065

137. Phosphatidylserine decarboxylase (n-C14:0) (PSD140), EC 4.1.1.65
   H+ + phosphatidylserine (ditetradecanoyl, n-C14:0) => CO2 + phosphatidylethanolamine (ditetradecanoyl, n-C14:0)  (cytosol)
   Genes: SEEE6670_RS29095

138. 6-carboxyhexanoate-CoA ligase (CHCOAL), EC 6.2.1.14
   ATP + CoA + Pimelate => AMP + Pimeloyl-CoA + Diphosphate  (cytosol)

139. diacylglycerol kinase (n-C12:0) (DAGK120), EC 2.7.1.107
   1,2-Diacyl-sn-glycerol (didodecanoyl, n-C12:0) + ATP => ADP + H+ + 1,2-didodecanoyl-sn-glycerol 3-phosphate  (cytosol)
   Genes: SEEE6670_RS29625

140. diacylglycerol kinase (n-C14:0) (DAGK140), EC 2.7.1.107
   1,2-Diacyl-sn-glycerol (ditetradecanoyl, n-C14:0) + ATP => ADP + H+ + 1,2-ditetradecanoyl-sn-glycerol 3-phosphate  (cytosol)
   Genes: SEEE6670_RS29625

141. diacylglycerol kinase (n-C14:1) (DAGK141), EC 2.7.1.107
   1,2-Diacyl-sn-glycerol (ditetradec-7-enoyl, n-C14:1) + ATP => ADP + H+ + 1,2-ditetradec-7-enoyl-sn-glycerol 3-phosphate  (cytosol)
   Genes: SEEE6670_RS29625

142. diacylglycerol kinase (n-C16:0) (DAGK160), EC 2.7.1.107
   1,2-Diacyl-sn-glycerol (dihexadecanoyl, n-C16:0) + ATP => ADP + H+ + 1,2-dihexadecanoyl-sn-glycerol 3-phosphate  (cytosol)
   Genes: SEEE6670_RS29625

143. diacylglycerol kinase (n-C16:1) (DAGK161), EC 2.7.1.107
   1,2-Diacyl-sn-glycerol (dihexadec-9-enoyl, n-C16:1) + ATP => ADP + H+ + 1,2-dihexadec-9-enoyl-sn-glycerol 3-phosphate  (cytosol)
   Genes: SEEE6670_RS29625

144. diacylglycerol kinase (n-C18:0) (DAGK180), EC 2.7.1.107
   1,2-Diacyl-sn-glycerol (dioctadecanoyl, n-C18:0) + ATP => ADP + H+ + 1,2-dioctadecanoyl-sn-glycerol 3-phosphate  (cytosol)
   Genes: SEEE6670_RS29625

145. diacylglycerol kinase (n-C18:1) (DAGK181), EC 2.7.1.107
   1,2-Diacyl-sn-glycerol (dioctadec-11-enoyl, n-C18:1) + ATP => ADP + H+ + 1,2-dioctadec-11-enoyl-sn-glycerol 3-phosphate  (cytosol)
   Genes: SEEE6670_RS29625

146. Glycerophosphodiester Phosphodiesterase (Glycerophosphocholine) (GPDDA1), EC 3.1.4.2, 3.1.4.46
   sn-Glycero-3-phosphocholine + H2O => Choline + Glycerol 3-phosphate + H+  (cytosol)
   Genes: SEEE6670_RS27940 or SEEE6670_RS25680

147. anteisoheptadecanoyl-Diacylglycerol kinase (IAHDGK), EC 2.7.1.107
   1,2-Dianteisoheptadecanoyl-sn-glycerol + ATP => ADP + H+ + 1,2-dianteisoheptadecanoyl-sn-glycerol 3-phosphate (14-methyl-hexadecanoyl, anteiso-C17)  (cytosol)
   Genes: SEEE6670_RS29625

148. anteisopentadecanoyl-Diacylglycerol kinase (IAPDGK), EC 2.7.1.107
   1,2-Dianteisopentadecanoyl-sn-glycerol + ATP => ADP + H+ + 1,2-dianteisopentadecanoyl-sn-glycerol 3-phosphate (12-methyl-tetradecanoyl, anteiso-C15)  (cytosol)
   Genes: SEEE6670_RS29625

149. isoheptadecanoyl-Diacylglycerol kinase (IHDGK), EC 2.7.1.107
   1,2-Diisoheptadecanoyl-sn-glycerol + ATP => ADP + H+ + 1,2-diisoheptadecanoyl-sn-glycerol 3-phosphate (15-methyl-hexadecanoyl, iso-C17)  (cytosol)
   Genes: SEEE6670_RS29625

150. isohexadecanoyl-Diacylglycerol kinase (IHXDGK), EC 2.7.1.107
   1,2-Diisohexadecanoyl-sn-glycerol + ATP => ADP + H+ + 1,2-diisohexadecanoyl-sn-glycerol 3-phosphate (14-methyl-pentadecanoyl, iso-C16)  (cytosol)
   Genes: SEEE6670_RS29625

151. isopentadecanoyl-Diacylglycerol kinase (IPDGK), EC 2.7.1.107
   1,2-Diisopentadecanoyl-sn-glycerol + ATP => ADP + H+ + 1,2-diisopentadecanoyl-sn-glycerol 3-phosphate (13-methyl-tetradecanoyl, iso-C15)  (cytosol)
   Genes: SEEE6670_RS29625

152. isotetradecanoyl-Diacylglycerol kinase (ITDGK), EC 2.7.1.107
   1,2-Diisotetradecanoyl-sn-glycerol + ATP => ADP + H+ + 1,2-diisotetradecanoyl-sn-glycerol 3-phosphate (12-methyl-tridecanoyl, iso-C14)  (cytosol)
   Genes: SEEE6670_RS29625

153. Lysophospholipase L1 (2-acylglycerophosphoethanolamine, n-C12:0) (LPLIPAL1E120), EC 3.1.1.5
   1-Acyl-sn-glycero-3-phosphoethanolamine (n-C12:0) + H2O => laurate + sn-Glycero-3-phosphoethanolamine + H+  (cytosol)
   Genes: SEEE6670_RS24565

154. Glycerophosphodiester phosphodiesterase (Glycerophosphoethanolamine) (GPDDA2), EC 3.1.4.46
   sn-Glycero-3-phosphoethanolamine + H2O => Ethanolamine + Glycerol 3-phosphate + H+  (cytosol)
   Genes: SEEE6670_RS27940 or SEEE6670_RS25680

155. Lysophospholipase L1 (2-acylglycerophosphoethanolamine, n-C14:0) (LPLIPAL1E140), EC 3.1.1.5
   1-Acyl-sn-glycero-3-phosphoethanolamine (n-C14:0) + H2O => sn-Glycero-3-phosphoethanolamine + H+ + tetradecanoate (n-C14:0)  (cytosol)
   Genes: SEEE6670_RS24565

156. Lysophospholipase L1 (2-acylglycerophosphoethanolamine, n-C14:1) (LPLIPAL1E141), EC 3.1.1.5
   1-Acyl-sn-glycero-3-phosphoethanolamine (n-C14:1) + H2O => sn-Glycero-3-phosphoethanolamine + H+ + tetradecenoate (n-C14:1)  (cytosol)
   Genes: SEEE6670_RS24565

157. Lysophospholipase L1 (2-acylglycerophosphoethanolamine, n-C16:0) (LPLIPAL1E160), EC 3.1.1.5
   1-Acyl-sn-glycero-3-phosphoethanolamine (n-C16:0) + H2O => sn-Glycero-3-phosphoethanolamine + H+ + Hexadecanoate (n-C16:0)  (cytosol)
   Genes: SEEE6670_RS24565

158. Lysophospholipase L1 (2-acylglycerophosphoethanolamine, n-C16:1) (LPLIPAL1E161), EC 3.1.1.5
   1-Acyl-sn-glycero-3-phosphoethanolamine (n-C16:1) + H2O => sn-Glycero-3-phosphoethanolamine + H+ + Hexadecenoate (n-C16:1)  (cytosol)
   Genes: SEEE6670_RS24565

159. Lysophospholipase L1 (2-acylglycerophosphoethanolamine, n-C18:0) (LPLIPAL1E180), EC 3.1.1.5
   1-Acyl-sn-glycero-3-phosphoethanolamine (n-C18:0) + H2O => sn-Glycero-3-phosphoethanolamine + H+ + octadecanoate (n-C18:0)  (cytosol)
   Genes: SEEE6670_RS24565

160. Lysophospholipase L1 (2-acylglycerophosphoethanolamine, n-C18:1) (LPLIPAL1E181), EC 3.1.1.5
   1-Acyl-sn-glycero-3-phosphoethanolamine (n-C18:1) + H2O => sn-Glycero-3-phosphoethanolamine + H+ + octadecenoate (n-C18:1)  (cytosol)
   Genes: SEEE6670_RS24565

161. Lysophospholipase L1 (2-acylglycerophosphoglycerol, n-C12:0) (LPLIPAL1G120), EC 3.1.1.5
   1-Acyl-sn-glycero-3-phosphoglycerol (n-C12:0) + H2O => laurate + Glycerophosphoglycerol + H+  (cytosol)
   Genes: SEEE6670_RS24565

162. Glycerophosphodiester phosphodiesterase (Glycerophosphoglycerol) (GPDDA4), EC 3.1.4.46
   Glycerophosphoglycerol + H2O => Glycerol 3-phosphate + Glycerol + H+  (cytosol)
   Genes: SEEE6670_RS27940 or SEEE6670_RS25680

163. Lysophospholipase L1 (2-acylglycerophosphoglycerol, n-C14:0) (LPLIPAL1G140), EC 3.1.1.5
   1-Acyl-sn-glycero-3-phosphoglycerol (n-C14:0) + H2O => Glycerophosphoglycerol + H+ + tetradecanoate (n-C14:0)  (cytosol)
   Genes: SEEE6670_RS24565

164. Lysophospholipase L1 (2-acylglycerophosphoglycerol, n-C14:1) (LPLIPAL1G141), EC 3.1.1.5
   1-Acyl-sn-glycero-3-phosphoglycerol (n-C14:1) + H2O => Glycerophosphoglycerol + H+ + tetradecenoate (n-C14:1)  (cytosol)
   Genes: SEEE6670_RS24565

165. Lysophospholipase L1 (2-acylglycerophosphoglycerol, n-C16:0) (LPLIPAL1G160), EC 3.1.1.5
   1-Acyl-sn-glycero-3-phosphoglycerol (n-C16:0) + H2O => Glycerophosphoglycerol + H+ + Hexadecanoate (n-C16:0)  (cytosol)
   Genes: SEEE6670_RS24565

166. Lysophospholipase L1 (2-acylglycerophosphoglycerol, n-C16:1) (LPLIPAL1G161), EC 3.1.1.5
   1-Acyl-sn-glycero-3-phosphoglycerol (n-C16:1) + H2O => Glycerophosphoglycerol + H+ + Hexadecenoate (n-C16:1)  (cytosol)
   Genes: SEEE6670_RS24565

167. Lysophospholipase L1 (2-acylglycerophosphoglycerol, n-C18:0) (LPLIPAL1G180), EC 3.1.1.5
   1-Acyl-sn-glycero-3-phosphoglycerol (n-C18:0) + H2O => Glycerophosphoglycerol + H+ + octadecanoate (n-C18:0)  (cytosol)
   Genes: SEEE6670_RS24565

168. Lysophospholipase L1 (2-acylglycerophosphoglycerol, n-C18:1) (LPLIPAL1G181), EC 3.1.1.5
   1-Acyl-sn-glycero-3-phosphoglycerol (n-C18:1) + H2O => Glycerophosphoglycerol + H+ + octadecenoate (n-C18:1)  (cytosol)
   Genes: SEEE6670_RS24565

169. Lysophospholipase L2 (2-acylglycerophosphotidate, n-C12:0) (LPLIPAL2A120), EC 3.1.1.5
   2-dodecanoyl-sn-glycerol 3-phosphate + H2O => laurate + Glycerol 3-phosphate + 2 H+  (cytosol)
   Genes: SEEE6670_RS24565

170. Lysophospholipase L2 (2-acylglycerophosphotidate, n-C14:0) (LPLIPAL2A140), EC 3.1.1.5
   2-tetradecanoyl-sn-glycerol 3-phosphate + H2O => Glycerol 3-phosphate + 2 H+ + tetradecanoate (n-C14:0)  (cytosol)
   Genes: SEEE6670_RS24565

171. Lysophospholipase L2 (2-acylglycerophosphotidate, n-C14:1) (LPLIPAL2A141), EC 3.1.1.5
   2-tetradec-7-enoyl-sn-glycerol 3-phosphate + H2O => Glycerol 3-phosphate + 2 H+ + tetradecenoate (n-C14:1)  (cytosol)
   Genes: SEEE6670_RS24565

172. Lysophospholipase L2 (2-acylglycerophosphotidate, n-C16:0) (LPLIPAL2A160), EC 3.1.1.5
   2-hexadecanoyl-sn-glycerol 3-phosphate + H2O => Glycerol 3-phosphate + 2 H+ + Hexadecanoate (n-C16:0)  (cytosol)
   Genes: SEEE6670_RS24565

173. Lysophospholipase L2 (2-acylglycerophosphotidate, n-C16:1) (LPLIPAL2A161), EC 3.1.1.5
   2-hexadec-9-enoyl-sn-glycerol 3-phosphate + H2O => Glycerol 3-phosphate + 2 H+ + Hexadecenoate (n-C16:1)  (cytosol)
   Genes: SEEE6670_RS24565

174. Lysophospholipase L2 (2-acylglycerophosphotidate, n-C18:0) (LPLIPAL2A180), EC 3.1.1.5
   2-octadecanoyl-sn-glycerol 3-phosphate + H2O => Glycerol 3-phosphate + 2 H+ + octadecanoate (n-C18:0)  (cytosol)
   Genes: SEEE6670_RS24565

175. Lysophospholipase L2 (2-acylglycerophosphotidate, n-C18:1) (LPLIPAL2A181), EC 3.1.1.5
   2-octadec-11-enoyl-sn-glycerol 3-phosphate + H2O => Glycerol 3-phosphate + 2 H+ + octadecenoate (n-C18:1)  (cytosol)
   Genes: SEEE6670_RS24565

176. Lysophospholipase L2 (2-acylglycerophosphoethanolamine, n-C12:0) (LPLIPAL2E120), EC 3.1.1.5
   2-Acyl-sn-glycero-3-phosphoethanolamine (n-C12:0) + H2O => laurate + sn-Glycero-3-phosphoethanolamine + H+  (cytosol)
   Genes: SEEE6670_RS24565

177. Lysophospholipase L2 (2-acylglycerophosphoethanolamine, n-C14:0) (LPLIPAL2E140), EC 3.1.1.5
   2-Acyl-sn-glycero-3-phosphoethanolamine (n-C14:0) + H2O => sn-Glycero-3-phosphoethanolamine + H+ + tetradecanoate (n-C14:0)  (cytosol)
   Genes: SEEE6670_RS24565

178. Lysophospholipase L2 (2-acylglycerophosphoethanolamine, n-C14:1) (LPLIPAL2E141), EC 3.1.1.5
   2-Acyl-sn-glycero-3-phosphoethanolamine (n-C14:1) + H2O => sn-Glycero-3-phosphoethanolamine + H+ + tetradecenoate (n-C14:1)  (cytosol)
   Genes: SEEE6670_RS24565

179. Lysophospholipase L2 (2-acylglycerophosphoethanolamine, n-C16:0) (LPLIPAL2E160), EC 3.1.1.5
   2-Acyl-sn-glycero-3-phosphoethanolamine (n-C16:0) + H2O => sn-Glycero-3-phosphoethanolamine + H+ + Hexadecanoate (n-C16:0)  (cytosol)
   Genes: SEEE6670_RS24565

180. Lysophospholipase L2 (2-acylglycerophosphoethanolamine, n-C16:1) (LPLIPAL2E161), EC 3.1.1.5
   2-Acyl-sn-glycero-3-phosphoethanolamine (n-C16:1) + H2O => sn-Glycero-3-phosphoethanolamine + H+ + Hexadecenoate (n-C16:1)  (cytosol)
   Genes: SEEE6670_RS24565

181. Lysophospholipase L2 (2-acylglycerophosphoethanolamine, n-C18:0) (LPLIPAL2E180), EC 3.1.1.5
   2-Acyl-sn-glycero-3-phosphoethanolamine (n-C18:0) + H2O => sn-Glycero-3-phosphoethanolamine + H+ + octadecanoate (n-C18:0)  (cytosol)
   Genes: SEEE6670_RS24565

182. Lysophospholipase L2 (2-acylglycerophosphoethanolamine, n-C18:1) (LPLIPAL2E181), EC 3.1.1.5
   2-Acyl-sn-glycero-3-phosphoethanolamine (n-C18:1) + H2O => sn-Glycero-3-phosphoethanolamine + H+ + octadecenoate (n-C18:1)  (cytosol)
   Genes: SEEE6670_RS24565

183. Lysophospholipase L2 (2-acylglycerophosphoglycerol, n-C12:0) (LPLIPAL2G120), EC 3.1.1.5
   2-Acyl-sn-glycero-3-phosphoglycerol (n-C12:0) + H2O => laurate + Glycerophosphoglycerol + H+  (cytosol)
   Genes: SEEE6670_RS24565

184. Lysophospholipase L2 (2-acylglycerophosphoglycerol, n-C14:0) (LPLIPAL2G140), EC 3.1.1.5
   2-Acyl-sn-glycero-3-phosphoglycerol (n-C14:0) + H2O => Glycerophosphoglycerol + H+ + tetradecanoate (n-C14:0)  (cytosol)
   Genes: SEEE6670_RS24565

185. Lysophospholipase L2 (2-acylglycerophosphoglycerol, n-C14:1) (LPLIPAL2G141), EC 3.1.1.5
   2-Acyl-sn-glycero-3-phosphoglycerol (n-C14:1) + H2O => Glycerophosphoglycerol + H+ + tetradecenoate (n-C14:1)  (cytosol)
   Genes: SEEE6670_RS24565

186. Lysophospholipase L2 (2-acylglycerophosphoglycerol, n-C16:0) (LPLIPAL2G160), EC 3.1.1.5
   2-Acyl-sn-glycero-3-phosphoglycerol (n-C16:0) + H2O => Glycerophosphoglycerol + H+ + Hexadecanoate (n-C16:0)  (cytosol)
   Genes: SEEE6670_RS24565

187. Lysophospholipase L2 (2-acylglycerophosphoglycerol, n-C16:1) (LPLIPAL2G161), EC 3.1.1.5
   2-Acyl-sn-glycero-3-phosphoglycerol (n-C16:1) + H2O => Glycerophosphoglycerol + H+ + Hexadecenoate (n-C16:1)  (cytosol)
   Genes: SEEE6670_RS24565

188. Lysophospholipase L2 (2-acylglycerophosphoglycerol, n-C18:0) (LPLIPAL2G180), EC 3.1.1.5
   2-Acyl-sn-glycero-3-phosphoglycerol (n-C18:0) + H2O => Glycerophosphoglycerol + H+ + octadecanoate (n-C18:0)  (cytosol)
   Genes: SEEE6670_RS24565

189. Lysophospholipase L2 (2-acylglycerophosphoglycerol, n-C18:1) (LPLIPAL2G181), EC 3.1.1.5
   2-Acyl-sn-glycero-3-phosphoglycerol (n-C18:1) + H2O => Glycerophosphoglycerol + H+ + octadecenoate (n-C18:1)  (cytosol)
   Genes: SEEE6670_RS24565